One subsystem of SRR9206212.asm1 (Gibbons-Lab/2021_microbiome_course_data), a genome-scale metabolic model of an organism or community that the file does not name: 52 reactions and 23 genes.
The model file names no subsystems; reactions are grouped by the subsystem or pathway that their identifiers have in BiGG, VMH, KEGG or MetaCyc, so a group may be only a fragment of its pathway.

reaction | equation | compartment | EC | gene rule | PMID
Adenylate kinase (Inorganic triphosphate) | AMP + Inorganic triphosphate <-> ADP + Diphosphate | cytosol | 2.7.4.3 | k79_327_53 | -
Adenylate kinase (Inorganic triphosphate) | AMP + Inorganic triphosphate <-> ADP + Diphosphate | cytosol | - | k79_327_53 | -
ADPribose diphosphatase | ADPribose + H2O -> AMP + Alpha-D-Ribose 5-phosphate + 2 H+ | cytosol | - | k79_359_55 | -
NCAIR synthetase and NCAIR mutase | 5-amino-1-(5-phospho-D-ribosyl)imidazole + ATP + Bicarbonate -> 5-amino-1-(5-phospho-D-ribosyl)imidazole-4-carboxylate + ADP + H+ + Phosphate | cytosol | - | k79_926_19 and k79_926_20 | -
Aspartate carbamoyltransferase | L-Aspartate + Carbamoyl phosphate -> N-Carbamoyl-L-aspartate + H+ + Phosphate | cytosol | - | k79_41_57 | -
ATP pyridoxal 5'-phosphotransferase | ATP + Pyridoxamine -> ADP + Pyridoxamine 5'-phosphate + H+ | cytosol | - | k79_1092_55 | -
DTTP cytidine 5'-phosphotransferase | Cytidine + DTTP <-> CMP + DTDP + H+ | cytosol | - | k79_401_100 | -
NAD kinase dTTP | DTTP + Nicotinamide adenine dinucleotide <-> DTDP + Nicotinamide adenine dinucleotide phosphate + H+ | cytosol | - | k79_260_15 | -
CMP deaminase | CMP + H2O + H+ -> Ammonium + UMP | cytosol | 3.5.4.12 | k79_401_48 | -
CTP synthase  NH3 | ATP + Ammonium + UTP -> ADP + CTP + 2 H+ + Phosphate | cytosol | 6.3.4.2 | k79_764_22 | -
Cytidine kinase (ATP) | ATP + Cytidine -> ADP + CMP + H+ | cytosol | - | k79_401_100 | -
Cytidine kinase (GTP) | Cytidine + GTP -> CMP + GDP + H+ | cytosol | - | k79_401_100 | -
Cytidylate kinase (dCMP,dGTP) | Cytidine + DGTP <-> CMP + DGDP + H+ | cytosol | - | k79_401_100 | -
DATP cytidine 5'-phosphotransferase | Cytidine + DATP -> CMP + DADP + H+ | cytosol | - | k79_401_100 | -
Deoxyadenosine kinase | ATP + Deoxyadenosine -> ADP + DAMP + H+ | cytosol | - | k79_622_8 or k79_622_9 | -
DATP uridine 5'-phosphotransferase | DATP + Uridine -> DADP + UMP + H+ | cytosol | - | k79_401_100 | -
DCTP cytidine 5'-phosphotransferase | Cytidine + DCTP -> CMP + DCDP + H+ | cytosol | - | k79_401_100 | -
ATP deoxyguanosine 5'-phosphotransferase | ATP + Deoxyguanosine -> ADP + DGMP + H+ | cytosol | - | k79_622_8 or k79_622_9 | -
DGTP uridine 5'-phosphotransferase | DGTP + Uridine -> DGDP + UMP + H+ | cytosol | - | k79_401_100 | -
Dihydoorotic acid dehydrogenase NAD | (S)-Dihydroorotate + Nicotinamide adenine dinucleotide -> H+ + Nicotinamide adenine dinucleotide - reduced + Orotate | cytosol | - | k79_41_52 and k79_41_53 | -
Deoxyribokinase | ATP + Deoxyribose -> 2-Deoxy-D-ribose 5-phosphate + ADP + H+ | cytosol | - | k79_768_38 | -
DTTP uridine 5'-phosphotransferase | DTTP + Uridine -> DTDP + UMP + H+ | cytosol | - | k79_401_100 | -
DUTP cytidine 5'-phosphotransferase | Cytidine + DUTP -> CMP + DUDP + H+ | cytosol | - | k79_401_100 | -
DUTP uridine 5'-phosphotransferase | DUTP + Uridine -> DUDP + UMP + H+ | cytosol | - | k79_401_100 | -
Glutamyl-tRNA synthetase | ATP + L-Glutamate + TRNA (Glu) -> AMP + L-Glutamyl-tRNA(Glu) + Diphosphate | cytosol | - | k79_327_10 | -
5-Methylcytosine aminohydrolase | 5-Methylcytosine + H2O + H+ -> Ammonium + Thymine | cytosol | 3.5.4.1 | k79_622_11 | -
Nucleoside triphosphate pyrophosphorylase (ditp) | DITP(4-) + H2O -> DIMP C10H12N4O7P + Diphosphate + H+ | cytosol | - | k79_401_199 | -
Nucleoside triphosphate pyrophosphorylase (xtp) | H2O + XTP -> Diphosphate + Xanthosine 5'-phosphate + H+ | cytosol | - | k79_401_199 | -
Nucleoside triphosphate pyrophosphorylase (dgtp) | DGTP + H2O -> DGMP + Diphosphate + H+ | cytosol | - | k79_401_199 | -
Nucleoside triphosphate pyrophosphorylase (gtp) | GTP + H2O -> GMP + Diphosphate + H+ | cytosol | - | k79_401_199 | -
Nucleoside triphosphate pyrophosphorylase (utp) | H2O + UTP -> Diphosphate + UMP + H+ | cytosol | - | k79_401_199 | -
Nucleoside triphosphate pyrophosphorylase (itp) | H2O + ITP -> IMP + Diphosphate + H+ | cytosol | - | k79_401_199 | -
Purine-nucleoside phosphorylase (Adenosine) | Adenosine + Phosphate <-> Adenine + Alpha-D-Ribose 1-phosphate | cytosol | - | k79_212_19 | -
Purine-nucleoside phosphorylase (Deoxyadenosine) | Deoxyadenosine + Phosphate <-> 2-Deoxy-D-ribose 1-phosphate + Adenine | cytosol | - | k79_212_19 | -
Deoxyuridine phosphorylase | Deoxyuridine + Phosphate <-> 2-Deoxy-D-ribose 1-phosphate + Uracil | cytosol | - | k79_212_19 or k79_359_64 | -
Purine-nucleoside phosphorylase (Deoxyguanosine) | Deoxyguanosine + Phosphate <-> 2-Deoxy-D-ribose 1-phosphate + Guanine | cytosol | - | k79_212_19 | -
Purine-nucleoside phosphorylase (Deoxyinosine) | Deoxyinosine + Phosphate <-> 2-Deoxy-D-ribose 1-phosphate + Hypoxanthine | cytosol | - | k79_212_19 | -
Purine-nucleoside phosphorylase (Inosine) | Inosine + Phosphate <-> Hypoxanthine + Alpha-D-Ribose 1-phosphate | cytosol | - | k79_212_19 | -
Purine-nucleoside phosphorylase (Xanthosine) | Phosphate + Xanthosine <-> Alpha-D-Ribose 1-phosphate + Xanthine | cytosol | - | k79_212_19 | -
Pyrimidine-nucleoside phosphorylase (cytosine) | Cytidine + Phosphate <-> Cytosine + Alpha-D-Ribose 1-phosphate | cytosol | - | k79_359_64 | -
Purine-nucleoside phosphorylase (Guanosine) | Guanosine + Phosphate -> Guanine + Alpha-D-Ribose 1-phosphate | cytosol | - | k79_212_19 | -
Pyrimidine-nucleoside phosphorylase (uracil) | Phosphate + Uridine -> Alpha-D-Ribose 1-phosphate + Uracil | cytosol | - | k79_359_64 | -
Thymidine kinase (ATP:thymidine) | ATP + Thymidine -> ADP + DTMP + H+ | cytosol | - | k79_764_30 | -
UTP cytidine 5'-phosphotransferase | Cytidine + UTP -> CMP + UDP + H+ | cytosol | - | k79_401_100 | -
DCTP uridine 5'-phosphotransferase | DCTP + Uridine -> DCDP + UMP + H+ | cytosol | - | k79_401_100 | -
UTP uridine 5'-phosphotransferase | Uridine + UTP -> UDP + UMP + H+ | cytosol | - | k79_401_100 | -
Uridine kinase (ATP:Uridine) | ATP + Uridine -> ADP + UMP + H+ | cytosol | - | k79_401_100 | -
Uridine kinase (GTP:Uridine) | GTP + Uridine -> GDP + UMP + H+ | cytosol | - | k79_401_100 | -
Uridine kinase (ITP:Uridine) | ITP + Uridine -> IDP + UMP + H+ | cytosol | - | k79_401_100 | -
ITP cytidine 5'-phosphotransferase | Cytidine + ITP -> CMP + IDP + H+ | cytosol | - | k79_174_2 | -
Deoxyuridine kinase (ATP:Deoxyuridine) | ATP + Deoxyuridine -> ADP + DUMP + H+ | cytosol | - | k79_764_30 | -
5'-nucleotidase (dUMP) | DUMP + H2O -> Deoxyuridine + Phosphate | cytosol | - | k79_359_49 or k79_764_30 | -

Subsystem: Nucleotide Metabolism